Pantothenate and CoA biosynthesis in Yarrowia lipolytica
Subsystem of v4.1.2 (JBiaggi/GECKO), a genome-scale metabolic model of Yarrowia lipolytica. It holds 34 reactions and 17 genes.

1. 2-aceto-2-hydroxybutanoate synthase (y000016_EXP_1), EC 2.2.1.6
   0.169605 prot_Q6CDI5 [cytoplasm] + 2-oxobutanoate [mitochondrion] + H+ [mitochondrion] + pyruvate [mitochondrion] → (S)-2-acetyl-2-hydroxybutanoate [mitochondrion] + carbon dioxide [mitochondrion]
   Genes: YALI0C00253g
   Evidence: PMID 8972574
   Note: Reaction included due to orthology and bidirectional BLAST with S. cerevisiae gene, added by getModelFromHomology, manual curated grRules

2. ketol-acid reductoisomerase (2-aceto-2-hydroxybutanoate) (y000669), EC 1.1.1.86
   12.517 prot_Q6CAF8 [cytoplasm] + (S)-2-acetyl-2-hydroxybutanoate [mitochondrion] + H+ [mitochondrion] + NADPH [mitochondrion] → (2R,3R)-2,3-dihydroxy-3-methylpentanoate [mitochondrion] + NADP(+) [mitochondrion]
   Genes: YALI0D03135g
   Evidence: PMID 3027658
   Note: Reaction included due to orthology and bidirectional BLAST with S. cerevisiae gene, added by getModelFromHomology

3. dihydroxy-acid dehydratase (2,3-dihydroxy-3-methylpentanoate) (y000353), EC 4.2.1.9
   1.64528 prot_Q6CAY2 [cytoplasm] + (2R,3R)-2,3-dihydroxy-3-methylpentanoate [mitochondrion] → (S)-3-methyl-2-oxopentanoate [mitochondrion] + H2O [mitochondrion]
   Genes: YALI0C23408g
   Evidence: PMID 14576278
   Note: Reaction included due to orthology and bidirectional BLAST with S. cerevisiae gene, added by getModelFromHomology

4. isoleucine transaminase (reversible) (y000664_REV), EC 2.6.1.42
   0.0110036 prot_Q6CAN4 [cytoplasm] + (S)-3-methyl-2-oxopentanoate [mitochondrion] + L-glutamate [mitochondrion] → 2-oxoglutarate [mitochondrion] + L-isoleucine [mitochondrion]
   Genes: YALI0D01265g
   Evidence: PMID 8798704
   Note: Reaction included due to orthology and bidirectional BLAST with S. cerevisiae gene, added by getModelFromHomology

5. isoleucine transaminase (y000664), EC 2.6.1.42
   0.0110036 prot_Q6CAN4 [cytoplasm] + 2-oxoglutarate [mitochondrion] + L-isoleucine [mitochondrion] → (S)-3-methyl-2-oxopentanoate [mitochondrion] + L-glutamate [mitochondrion]
   Genes: YALI0D01265g
   Evidence: PMID 8798704
   Note: Reaction included due to orthology and bidirectional BLAST with S. cerevisiae gene, added by getModelFromHomology

6. leucine transaminase (reversible) (y000700_REV), EC 2.6.1.42
   0.0110036 prot_Q6CAN4 [cytoplasm] + 4-methyl-2-oxopentanoate [mitochondrion] + L-glutamate [mitochondrion] → 2-oxoglutarate [mitochondrion] + L-leucine [mitochondrion]
   Genes: YALI0D01265g
   Evidence: PMID 8798704
   Note: Reaction included due to orthology and bidirectional BLAST with S. cerevisiae gene, added by getModelFromHomology

7. leucine transaminase (y000700), EC 2.6.1.42
   0.0131725 prot_Q6CAN4 [cytoplasm] + 2-oxoglutarate [mitochondrion] + L-leucine [mitochondrion] → 4-methyl-2-oxopentanoate [mitochondrion] + L-glutamate [mitochondrion]
   Genes: YALI0D01265g
   Evidence: PMID 8798704
   Note: Reaction included due to orthology and bidirectional BLAST with S. cerevisiae gene, added by getModelFromHomology

8. valine transaminase, mitochondiral (reversible) (y001088_REV), EC 2.6.1.42
   0.0110036 prot_Q6CAN4 [cytoplasm] + 3-methyl-2-oxobutanoate [mitochondrion] + L-glutamate [mitochondrion] → 2-oxoglutarate [mitochondrion] + L-valine [mitochondrion]
   Genes: YALI0D01265g
   Evidence: PMID 9748245
   Note: Reaction included due to orthology and bidirectional BLAST with S. cerevisiae gene, added by getModelFromHomology

9. valine transaminase, mitochondiral (y001088), EC 2.6.1.42
   0.0095703 prot_Q6CAN4 [cytoplasm] + 2-oxoglutarate [mitochondrion] + L-valine [mitochondrion] → 3-methyl-2-oxobutanoate [mitochondrion] + L-glutamate [mitochondrion]
   Genes: YALI0D01265g
   Evidence: PMID 9748245
   Note: Reaction included due to orthology and bidirectional BLAST with S. cerevisiae gene, added by getModelFromHomology

10. 3-methyl-2-oxobutanoate hydroxymethyltransferase (y000063), EC 2.1.2.11
   2.77408 prot_Q6CE35 [cytoplasm] + 3-methyl-2-oxobutanoate [mitochondrion] + 5,10-methylenetetrahydrofolate [mitochondrion] + H2O [mitochondrion] → 2-dehydropantoate [mitochondrion] + THF [mitochondrion]
   Genes: YALI0B18898g
   Note: Reaction included due to orthology and bidirectional BLAST with S. cerevisiae gene, added by getModelFromHomology

11. 2-aceto-2-hydroxybutanoate synthase (y000016_EXP_2), EC 2.2.1.6
   0.0731221 prot_Q6CCG2 [cytoplasm] + 0.169605 prot_Q6CDI5 [cytoplasm] + 2-oxobutanoate [mitochondrion] + H+ [mitochondrion] + pyruvate [mitochondrion] → (S)-2-acetyl-2-hydroxybutanoate [mitochondrion] + carbon dioxide [mitochondrion]
   Genes: YALI0C09636g and YALI0C00253g
   Evidence: PMID 8972574
   Note: Reaction included due to orthology and bidirectional BLAST with S. cerevisiae gene, added by getModelFromHomology, manual curated grRules

12. 2-dehydropantoate 2-reductase (y000019), EC 1.1.1.169
   0.35014 prot_Q6C0X8 + 2-dehydropantoate + H+ + NADPH → (R)-pantoate + NADP(+)  (cytoplasm)
   Genes: YALI0F20900g
   Note: Reaction curated in iYali4.0

13. pantothenate synthase (y000843), EC 6.3.2.1
   1.08464 prot_Q6CFK9 + (R)-pantoate + ATP + beta-alanine → (R)-pantothenate + AMP + diphosphate + H+  (cytoplasm)
   Genes: YALI0B06006g
   Note: Reaction included due to orthology and bidirectional BLAST with S. cerevisiae gene, added by getModelFromHomology

14. pantothenate kinase (y000842), EC 2.7.1.33
   2.85325 prot_Q6C7T7 + (R)-pantothenate + ATP → (R)-4'-phosphopantothenic acid + ADP + H+  (cytoplasm)
   Genes: YALI0D25476g
   Note: Reaction included due to orthology and bidirectional BLAST with S. cerevisiae gene, added by getModelFromHomology

15. phosphopantothenate-cysteine ligase (y000905), EC 6.3.2.5
   3.66178 prot_Q6CCS2 + (R)-4'-phosphopantothenic acid + CTP + L-cysteine → CMP + diphosphate + H+ + N-[(R)-4-phosphonopantothenoyl]-L-cysteine  (cytoplasm)
   Genes: YALI0C06996g
   Note: Reaction included due to bidirectional BLAST with S. cerevisiae gene, added by getModelFromHomology

16. phosphopantothenoylcysteine decarboxylase (y000906_EXP_1), EC 4.1.1.36
   4.30163 prot_Q6C6T7 + 5.25402 prot_Q6CCV1 + H+ + N-[(R)-4-phosphonopantothenoyl]-L-cysteine → carbon dioxide + pantetheine 4'-phosphate  (cytoplasm)
   Genes: YALI0E06413g and YALI0C06281g
   Note: Reaction included due to orthology and bidirectional BLAST with S. cerevisiae gene, added by getModelFromHomology, manual curated grRules

17. pantetheine-phosphate adenylyltransferase (y000841), EC 2.7.7.3
   0.372439 prot_Q6C8I1 + ATP + H+ + pantetheine 4'-phosphate → 3'-dephospho-CoA + diphosphate  (cytoplasm)
   Genes: YALI0D19426g
   Evidence: PMID 19266201
   Note: Reaction included due to orthology with S. cerevisiae gene, added by getModelFromHomology

18. phosphopantothenoylcysteine decarboxylase (y000906_EXP_2), EC 4.1.1.36
   4.30163 prot_Q6C6T7 + H+ + N-[(R)-4-phosphonopantothenoyl]-L-cysteine → carbon dioxide + pantetheine 4'-phosphate  (cytoplasm)
   Genes: YALI0E06413g
   Note: Reaction included due to orthology and bidirectional BLAST with S. cerevisiae gene, added by getModelFromHomology, manual curated grRules

19. 2-oxo-4-methyl-3-carboxypentanoate decarboxylation (y000029), EC 2.6.1.42
   0.666667 prot_Q6C120 + (2S)-2-isopropyl-3-oxosuccinate + H+ → 4-methyl-2-oxopentanoate + carbon dioxide  (cytoplasm)
   Genes: YALI0F19910g
   Note: Reaction included due to orthology and bidirectional BLAST with S. cerevisiae gene, added by getModelFromHomology

20. leucine transaminase (reversible) (y000699_REV), EC 2.6.1.42
   0.0105721 prot_Q6C120 + 4-methyl-2-oxopentanoate + L-glutamate → 2-oxoglutarate + L-leucine  (cytoplasm)
   Genes: YALI0F19910g
   Evidence: PMID 9748245
   Note: Reaction included due to orthology and bidirectional BLAST with S. cerevisiae gene, added by getModelFromHomology

21. isoleucine transaminase (y000663), EC 2.6.1.42
   0.0105721 prot_Q6C120 + 2-oxoglutarate + L-isoleucine → (S)-3-methyl-2-oxopentanoate + L-glutamate  (cytoplasm)
   Genes: YALI0F19910g
   Evidence: PMID 8798704
   Note: Reaction included due to orthology and bidirectional BLAST with S. cerevisiae gene, added by getModelFromHomology

22. isoleucine transaminase (reversible) (y000663_REV), EC 2.6.1.42
   0.0105721 prot_Q6C120 + (S)-3-methyl-2-oxopentanoate + L-glutamate → 2-oxoglutarate + L-isoleucine  (cytoplasm)
   Genes: YALI0F19910g
   Evidence: PMID 8798704
   Note: Reaction included due to orthology and bidirectional BLAST with S. cerevisiae gene, added by getModelFromHomology

23. leucine transaminase (y000699), EC 2.6.1.42
   0.0126559 prot_Q6C120 + 2-oxoglutarate + L-leucine → 4-methyl-2-oxopentanoate + L-glutamate  (cytoplasm)
   Genes: YALI0F19910g
   Evidence: PMID 9748245
   Note: Reaction included due to orthology and bidirectional BLAST with S. cerevisiae gene, added by getModelFromHomology

24. valine transaminase (reversible) (y001087_REV), EC 2.6.1.42
   0.0105721 prot_Q6C120 + 3-methyl-2-oxobutanoate + L-glutamate → 2-oxoglutarate + L-valine  (cytoplasm)
   Genes: YALI0F19910g
   Evidence: PMID 9748245
   Note: Reaction included due to orthology and bidirectional BLAST with S. cerevisiae gene, added by getModelFromHomology

25. valine transaminase (y001087), EC 2.6.1.42
   0.00919498 prot_Q6C120 + 2-oxoglutarate + L-valine → 3-methyl-2-oxobutanoate + L-glutamate  (cytoplasm)
   Genes: YALI0F19910g
   Evidence: PMID 9748245
   Note: Reaction included due to orthology and bidirectional BLAST with S. cerevisiae gene, added by getModelFromHomology

26. 2-oxo-4-methyl-3-carboxypentanoate decarboxylation (y000030), EC 2.6.1.42
   39.9625 prot_Q6CAN4 [cytoplasm] + (2S)-2-isopropyl-3-oxosuccinate [mitochondrion] + H+ [mitochondrion] → 4-methyl-2-oxopentanoate [mitochondrion] + carbon dioxide [mitochondrion]
   Genes: YALI0D01265g
   Note: Reaction included due to orthology and bidirectional BLAST with S. cerevisiae gene, added by getModelFromHomology

27. acetolactate synthase (y000097_EXP_1), EC 2.2.1.6
   0.169605 prot_Q6CDI5 [cytoplasm] + H+ [mitochondrion] + 2 pyruvate [mitochondrion] → 2-acetyllactic acid [mitochondrion] + carbon dioxide [mitochondrion]
   Genes: YALI0C00253g
   Evidence: PMID 8972574
   Note: Reaction included due to orthology and bidirectional BLAST with S. cerevisiae gene, added by getModelFromHomology, manual curated grRules

28. acetohydroxy acid isomeroreductase (y000096), EC 1.1.1.86
   3.2196 prot_Q6CAF8 [cytoplasm] + 2-acetyllactic acid [mitochondrion] + H+ [mitochondrion] + NADPH [mitochondrion] → (R)-2,3-dihydroxy-3-methylbutanoate [mitochondrion] + NADP(+) [mitochondrion]
   Genes: YALI0D03135g
   Evidence: PMID 8972574
   Note: Reaction included due to orthology and bidirectional BLAST with S. cerevisiae gene, added by getModelFromHomology

29. dihydroxy-acid dehydratase (2,3-dihydroxy-3-methylbutanoate) (y000352), EC 4.2.1.9
   1.64528 prot_Q6CAY2 [cytoplasm] + (R)-2,3-dihydroxy-3-methylbutanoate [mitochondrion] → 3-methyl-2-oxobutanoate [mitochondrion] + H2O [mitochondrion]
   Genes: YALI0C23408g
   Evidence: PMID 14576278
   Note: Reaction included due to orthology and bidirectional BLAST with S. cerevisiae gene, added by getModelFromHomology

30. acetolactate synthase (y000097_EXP_2), EC 2.2.1.6
   0.0731221 prot_Q6CCG2 [cytoplasm] + 0.169605 prot_Q6CDI5 [cytoplasm] + H+ [mitochondrion] + 2 pyruvate [mitochondrion] → 2-acetyllactic acid [mitochondrion] + carbon dioxide [mitochondrion]
   Genes: YALI0C09636g and YALI0C00253g
   Evidence: PMID 8972574
   Note: Reaction included due to orthology and bidirectional BLAST with S. cerevisiae gene, added by getModelFromHomology, manual curated grRules

31. dephospho-CoA kinase (y000334), EC 2.7.1.24
   2.57974 prot_Q6C296 [cytoplasm] + 3'-dephospho-CoA [mitochondrion] + ATP [mitochondrion] → ADP [mitochondrion] + coenzyme A [mitochondrion] + H+ [mitochondrion]
   Genes: YALI0F09625g
   Note: Reaction included due to orthology and bidirectional BLAST with S. cerevisiae gene, added by getModelFromHomology

32. L-aminoadipate-semialdehyde dehydrogenase (NADPH) (y000678), EC 1.2.1.31, 1.2.1.95, 2.7.8.7
   0.122218 prot_Q6C6I2 + 0.649617 prot_Q6C6T5 + ATP + H+ + L-2-aminoadipate + NADPH → AMP + diphosphate + L-allysine + NADP(+)  (cytoplasm)
   Genes: YALI0E06457g and YALI0E09306g
   Evidence: PMID 3928261
   Note: Reaction included due to orthology with S. cerevisiae gene, added by getModelFromHomology

33. ATP:pantothenate 4'-phosphotransferase (y200015), EC 2.7.1.33
   pantetheine + 2.52747 prot_Q6C7T7 + ATP → ADP + H+ + pantetheine 4'-phosphate  (cytoplasm)
   Genes: YALI0D25476g
   Note: Reaction curated by previous model reconstruction (iNL895, iYL619_PCP, etc.)

34. ATP:pantothenate 4'-phosphotransferase (y200016), EC 2.7.1.33
   N-pantothenoylcysteine + 6.87579 prot_Q6C7T7 + ATP → N-[(R)-4-phosphonopantothenoyl]-L-cysteine + ADP + H+  (cytoplasm)
   Genes: YALI0D25476g
   Note: Reaction curated by previous model reconstruction (iNL895, iYL619_PCP, etc.)

Genes: YALI0C00253g, YALI0C09636g, YALI0F20900g, YALI0F19910g, YALI0D01265g, YALI0B18898g, YALI0D03135g, YALI0F09625g, YALI0C23408g, YALI0E06457g, YALI0E09306g, YALI0D19426g, YALI0D25476g, YALI0B06006g, YALI0C06996g, YALI0E06413g, YALI0C06281g